Nucleotide Salvage Pathway in an organism or community that the file does not name
Subsystem of SRR9220299.asm1 (Gibbons-Lab/2021_microbiome_course_data), a genome-scale metabolic model of an organism or community that the file does not name. It holds 83 reactions and 44 genes.
The model file names no subsystems; reactions are grouped by the subsystem or pathway that their identifiers have in BiGG, VMH, KEGG or MetaCyc, so a group may be only a fragment of its pathway.

1. Adenine deaminase, EC 3.5.4.2
   Adenine + H2O + H+ → Hypoxanthine + Ammonium  (cytosol)
   Genes: k141_205_63
   Rhea 23688, 23689; KEGG R01244; MetaNetX MNXR95443

2. Hypoxanthine phosphoribosyltransferase (Hypoxanthine), EC 2.4.2.8
   Hypoxanthine + 5-Phospho-alpha-D-ribose 1-diphosphate → IMP + Diphosphate  (cytosol)
   Genes: k141_285_140
   Rhea 17973, 17974; KEGG R01132; MetaNetX MNXR100752

3. Purine-nucleoside phosphorylase (Deoxyinosine), EC 2.4.2.1, 2.4.2.4
   Deoxyinosine + Phosphate ⇌ 2-Deoxy-D-ribose 1-phosphate + Hypoxanthine  (cytosol)
   Rhea 27750, 27751; KEGG R02748; MetaNetX MNXR103348

4. Thymidine phosphorylase, EC 2.4.2.2, 2.4.2.4
   Phosphate + Thymidine ⇌ 2-Deoxy-D-ribose 1-phosphate + Thymine  (cytosol)
   Rhea 16037, 16038; KEGG R01570; MetaNetX MNXR104887

5. Adenylate kinase, EC 2.7.4.3
   AMP + ATP ⇌ 2 ADP  (cytosol)
   Genes: k141_285_61
   Rhea 12973, 12974; KEGG R00127; MetaNetX MNXR95450

6. Adentylate kinase (GTP), EC 2.7.4.10, 2.7.4.4
   AMP + GTP ⇌ ADP + GDP  (cytosol)
   Genes: k141_285_61
   Rhea 29863, 29864; MetaNetX MNXR95452

7. Adenylate cyclase, EC 4.6.1.1
   ATP → CAMP + Diphosphate  (cytosol)
   Genes: k141_293_62
   Rhea 15389, 15390; KEGG R00089; MetaNetX MNXR95444

8. 3',5'-cyclic-nucleotide phosphodiesterase, EC 3.1.4.17, 3.1.4.53
   CAMP + H2O → AMP + H+  (cytosol)
   Rhea 25277, 25278; KEGG R00191; MetaNetX MNXR95886

9. Adenosine kinase, EC 2.7.1.20, 2.7.1.74
   Adenosine + ATP → ADP + AMP + H+  (cytosol)
   Genes: k141_285_61
   Rhea 20824, 20825; KEGG R00185; MetaNetX MNXR95456

10. ADPribose diphosphatase, EC 3.6.1.13
   ADPribose + H2O → AMP + 2 H+ + Alpha-D-Ribose 5-phosphate  (cytosol)
   Genes: k141_163_12 or k141_170_14
   MetaNetX MNXR95480

11. Adenine phosphoribosyltransferase, EC 2.4.2.7, 2.4.2.8
   Adenine + 5-Phospho-alpha-D-ribose 1-diphosphate → AMP + Diphosphate  (cytosol)
   Genes: k141_285_140 or k141_71_30
   Rhea 16609, 16610; KEGG R00190; MetaNetX MNXR95482

12. Ap4A synthetase, EC 2.7.7
   2 ATP + H+ → P1,P4-Bis(5'-adenosyl) tetraphosphate + Diphosphate  (cytosol)
   Genes: k141_285_111
   Rhea 34935, 34936; MetaNetX MNXR95858

13. Ap4A hydrolase, EC 3.6.1.41
   P1,P4-Bis(5'-adenosyl) tetraphosphate + H2O → 2 ADP + 2 H+  (cytosol)
   Rhea 24252, 24253; KEGG R00125; MetaNetX MNXR95856

14. ATP amine hydrolysis (spontaneous), EC 3.5.4.17, 3.5.4.18
   ATP + H2O + H+ → ITP + Ammonium  (cytosol)
   Genes: none (spontaneous)
   Rhea 13037, 13038; KEGG R00088; MetaNetX MNXR96130

15. Adentylate kinase (ITP)
   AMP + ITP ⇌ ADP + IDP  (cytosol)
   Genes: k141_285_61
   Rhea 29867, 29868; MetaNetX MNXR95453

16. Nucleoside triphosphate pyrophosphorylase (itp), EC 3.6.1.-, 3.6.1.8, 3.6.1.9
   H2O + ITP → H+ + IMP + Diphosphate  (cytosol)
   Genes: k141_243_142 or k141_293_7
   Rhea 29399, 29400; KEGG R00720; MetaNetX MNXR102056

17. Cytosine deaminase, EC 3.5.4.1
   Cytosine + H2O + H+ → Ammonium + Uracil  (cytosol)
   Genes: k141_161_6 or k141_207_47
   Rhea 20605, 20606; KEGG R00974; MetaNetX MNXR96927

18. Dihydrouracil dehydrogenase (NAD), EC 1.3.1.1
   5,6-dihydrouracil + Nicotinamide adenine dinucleotide ⇌ H+ + Nicotinamide adenine dinucleotide - reduced + Uracil  (cytosol)
   Genes: k141_377_14
   Rhea 20189, 20190; KEGG R00977; MetaNetX MNXR97816

19. Pyrimidine-nucleoside phosphorylase (uracil), EC 2.4.2.2, 2.4.2.3
   Phosphate + Uridine ⇌ Alpha-D-Ribose 1-phosphate + Uracil  (cytosol)
   Rhea 24388, 24389; KEGG R01876; MetaNetX MNXR103377

20. Purine-nucleoside phosphorylase (Xanthosine), EC 2.4.2.-, 2.4.2.1
   Phosphate + Xanthosine ⇌ Alpha-D-Ribose 1-phosphate + Xanthine  (cytosol)
   Rhea 27638, 27639; KEGG R02297; MetaNetX MNXR103349

21. Xanthine phosphoribosyltransferase, EC 2.4.2.22, 2.4.2.8
   5-Phospho-alpha-D-ribose 1-diphosphate + Xanthine → Diphosphate + Xanthosine 5'-phosphate  (cytosol)
   Genes: k141_285_140 or k141_293_48
   Rhea 10800, 10801; KEGG R02142; MetaNetX MNXR105243

22. Uracil phosphoribosyltransferase, EC 2.4.2.9
   5-Phospho-alpha-D-ribose 1-diphosphate + Uracil → Diphosphate + UMP  (cytosol)
   Genes: k141_223_15
   Rhea 13017, 13018; KEGG R00966; MetaNetX MNXR105142

23. UMP kinase, EC 2.7.4.14, 2.7.4.22, 2.7.4.4
   ATP + UMP ⇌ ADP + UDP  (cytosol)
   Genes: k141_327_22 or k141_71_22 or (k141_327_22 and k141_71_22)
   Rhea 24400, 24401; KEGG R00158; MetaNetX MNXR105118

24. Cytidylate kinase (CMP), EC 2.7.4.14, 2.7.4.25
   ATP + CMP ⇌ ADP + CDP  (cytosol)
   Genes: k141_71_22
   Rhea 11600, 11601; KEGG R00512; MetaNetX MNXR97047

25. Nucleoside-diphosphate kinase (ATP:CDP), EC 2.7.4.6
   ATP + CDP ⇌ ADP + CTP  (cytosol)
   Genes: k141_285_61
   Rhea 25237, 25238; KEGG R00570; MetaNetX MNXR101936

26. Nucleoside-triphosphatase (CTP), EC 3.6.1.15, 3.6.1.5
   CTP + H2O → CDP + H+ + Phosphate  (cytosol)
   Genes: k141_243_141
   Rhea 29387, 29388; KEGG R00569; MetaNetX MNXR102045

27. Pyruvate kinase(4), EC 2.7.1.40
   CDP + H+ + Phosphoenolpyruvate → CTP + Pyruvate  (cytosol)
   Genes: k141_163_11
   KEGG R00572; MetaNetX MNXR103373

28. Nucleoside triphosphate pyrophosphorylase (ctp), EC 3.6.1.65, 3.6.1.8, 3.6.1.9
   CTP + H2O → CMP + H+ + Diphosphate  (cytosol)
   Genes: k141_205_68
   Rhea 27762, 27763; KEGG R00515; MetaNetX MNXR102053

29. Ribonucleoside triphosphate reductase  CTP, EC 1.17.4.2
   CTP + Reduced thioredoxin → DCTP + H2O + Oxidized thioredoxin  (cytosol)
   Genes: k141_252_58 or k141_437_10 or (k141_437_10 and k141_437_9)
   KEGG R02022; MetaNetX MNXR104076

30. DCTP deaminase, EC 3.5.4.13
   DCTP + H2O + H+ → DUTP + Ammonium  (cytosol)
   Genes: k141_161_2
   Rhea 22680, 22681; KEGG R02325; MetaNetX MNXR97201

31. DUTP diphosphatase, EC 3.6.1.-, 3.6.1.23, 3.6.1.9
   DUTP + H2O → DUMP + H+ + Diphosphate  (cytosol)
   Genes: k141_100_21 or k141_243_142 or k141_293_7
   Rhea 10248, 10249; KEGG R02100; MetaNetX MNXR97822

32. Thymidylate synthase, EC 2.1.1.45
   DUMP + 5,10-Methylenetetrahydrofolate → 7,8-Dihydrofolate + DTMP  (cytosol)
   Genes: k141_285_123
   Rhea 12104, 12105; KEGG R02101; MetaNetX MNXR104889

33. DTMP kinase, EC 2.7.4.12, 2.7.4.13, 2.7.4.9
   ATP + DTMP ⇌ ADP + DTDP  (cytosol)
   Genes: k141_328_58
   Rhea 13517, 13518; KEGG R02094; MetaNetX MNXR97804

34. Nucleoside-diphosphate kinase (ATP:dTDP), EC 2.7.4.6
   ATP + DTDP ⇌ ADP + DTTP  (cytosol)
   Genes: k141_285_61
   Rhea 27682, 27683; KEGG R02093; MetaNetX MNXR101937

35. Uridylate kinase (dUMP), EC 2.7.4.13, 2.7.4.4, 2.7.4.9
   ATP + DUMP ⇌ ADP + DUDP  (cytosol)
   Genes: k141_327_22 or k141_328_58 or k141_71_22
   Rhea 30655, 30656; KEGG R02098; MetaNetX MNXR105160

36. Nucleoside-diphosphate kinase (ATP:dUDP), EC 2.7.4.6
   ATP + DUDP ⇌ ADP + DUTP  (cytosol)
   Genes: k141_285_61
   Rhea 28582, 28583; KEGG R02331; MetaNetX MNXR101938

37. Nucleoside-diphosphate kinase (ATP:dCDP), EC 2.7.4.6
   ATP + DCDP ⇌ ADP + DCTP  (cytosol)
   Genes: k141_285_61
   Rhea 27678, 27679; KEGG R02326; MetaNetX MNXR101939

38. Nucleoside triphosphate pyrophosphorylase (dctp), EC 3.6.1.12, 3.6.1.65, 3.6.1.9
   DCTP + H2O → DCMP + H+ + Diphosphate  (cytosol)
   Genes: k141_205_68
   Rhea 22636, 22637; KEGG R01668; MetaNetX MNXR97203

39. Cytidylate kinase (dCMP), EC 2.7.4.13, 2.7.4.14, 2.7.4.25
   ATP + DCMP ⇌ ADP + DCDP  (cytosol)
   Genes: k141_71_22
   Rhea 25094, 25095; KEGG R01665; MetaNetX MNXR97053

40. Ribonucleoside-triphosphate reductase (CTP) (flavodoxin)
   CTP + Flavodoxin (reduced) - obsolete → DCTP + Flavodoxin (oxidized) - obsolete + H2O  (cytosol)
   Genes: k141_437_10 or (k141_437_10 and k141_437_9)
   MetaNetX MNXR104077

41. Ribonucleoside-diphosphate reductase (CDP), EC 1.17.4.1
   CDP + Reduced thioredoxin → DCDP + H2O + Oxidized thioredoxin  (cytosol)
   Genes: k141_252_58 or k141_259_26 or (k141_259_26 and k141_259_28) or (k141_259_25 and k141_259_26 and k141_259_28)
   KEGG R02024; MetaNetX MNXR104064

42. Ribonucleoside-diphosphate reductase (CDP) (glutaredoxin)
   CDP + Glutaredoxin (reduced) → DCDP + Glutaredoxin (oxidized) + H2O  (cytosol)
   Genes: k141_259_26 and k141_259_28
   MetaNetX MNXR104065

43. Deoxyadenylate kinase, EC 2.7.4.11, 2.7.4.13, 2.7.4.3
   ATP + DAMP ⇌ ADP + DADP  (cytosol)
   Genes: k141_285_61
   Rhea 23100, 23101; KEGG R01547; MetaNetX MNXR96117

44. Nucleoside-diphosphate kinase (ATP:dADP), EC 2.7.4.6
   ATP + DADP ⇌ ADP + DATP  (cytosol)
   Genes: k141_285_61
   Rhea 27674, 27675; KEGG R01137; MetaNetX MNXR101940

45. DATP amine hydrolysis (spontaneous)
   DATP + H2O + H+ → DITP(4-) + Ammonium  (cytosol)
   Genes: none (spontaneous)
   MetaNetX MNXR97174

46. Nucleoside triphosphate pyrophosphorylase (ditp), EC 3.6.1.-, 3.6.1.66
   DITP(4-) + H2O → DIMP C10H12N4O7P + H+ + Diphosphate  (cytosol)
   Genes: k141_243_142 or k141_293_7
   Rhea 28342, 28343; KEGG R03531; MetaNetX MNXR102050

47. 5'-nucleotidase (dIMP)
   DIMP C10H12N4O7P + H2O → Deoxyinosine + Phosphate  (cytosol)
   Rhea 29383, 29384; MetaNetX MNXR102031

48. Diguanylate cyclase
   2 GTP → Cyclic diguanosine monophosphate + 2 Diphosphate  (cytosol)
   Genes: k141_207_68 or k141_207_74 or k141_243_108 or k141_243_109
   MetaNetX MNXR97353

49. GTP diphosphohydrolase, EC 3.6.1.5
   GTP + 2 H2O → GMP + 2 H+ + 2 Phosphate  (cytosol)
   Genes: k141_100_20
   MetaNetX MNXR100458

50. Guanylate kinase (GMP:ATP), EC 2.7.4.8
   ATP + GMP ⇌ ADP + GDP  (cytosol)
   Genes: k141_248_58
   Rhea 20780, 20781; KEGG R00332; MetaNetX MNXR100144

51. GTP amine hydrolysis (spontaneous)
   GTP + H2O + H+ → Ammonium + XTP  (cytosol)
   Genes: none (spontaneous)
   MetaNetX MNXR100459

52. Nucleoside triphosphate pyrophosphorylase (xtp), EC 3.6.1.-, 3.6.1.66
   H2O + XTP → H+ + Diphosphate + Xanthosine 5'-phosphate  (cytosol)
   Genes: k141_243_142 or k141_293_7
   Rhea 28610, 28611; KEGG R02720; MetaNetX MNXR102051

53. Guanine deaminase, EC 3.5.4.3
   Guanine + H2O + H+ → Ammonium + Xanthine  (cytosol)
   Genes: k141_161_6
   Rhea 14665, 14666; KEGG R01676; MetaNetX MNXR100464

54. Guanine phosphoribosyltransferase, EC 2.4.2.22, 2.4.2.7, 2.4.2.8
   Guanine + 5-Phospho-alpha-D-ribose 1-diphosphate → GMP + Diphosphate  (cytosol)
   Genes: k141_285_140 or k141_71_30
   Rhea 25424, 25425; KEGG R01229; MetaNetX MNXR100409

55. Inosine hydrolase, EC 3.2.2.1, 3.2.2.2, 3.2.2.8
   H2O + Inosine → Hypoxanthine + D-Ribose  (cytosol)
   Genes: k141_243_117 or k141_335_14
   Rhea 16657, 16658; KEGG R01770; MetaNetX MNXR100844

56. Linear diguanylate phosphodiesterase
   5-Phosphoguanylyl(3->5)guanosine + H2O → 2 GMP + H+  (cytosol)
   MetaNetX MNXR101036

57. Nucleoside-diphosphate kinase (ATP:GDP), EC 2.7.4.6
   ATP + GDP ⇌ ADP + GTP  (cytosol)
   Genes: k141_285_61
   Rhea 27686, 27687; KEGG R00330; MetaNetX MNXR96119

58. Nucleoside-diphosphate kinase (ATP:UDP), EC 2.7.4.6
   ATP + UDP ⇌ ADP + UTP  (cytosol)
   Genes: k141_285_61
   Rhea 25098, 25099; KEGG R00156; MetaNetX MNXR101935

59. Nucleoside triphosphate pyrophosphorylase (utp), EC 3.6.1.8, 3.6.1.9
   H2O + UTP → H+ + Diphosphate + UMP  (cytosol)
   Genes: k141_243_142 or k141_293_7
   Rhea 29395, 29396; KEGG R00662; MetaNetX MNXR102055

60. Ribonucleoside triphosphate reductase  UTP, EC 1.17.4.2
   Reduced thioredoxin + UTP → DUTP + H2O + Oxidized thioredoxin  (cytosol)
   Genes: k141_252_58 or k141_437_10 or (k141_437_10 and k141_437_9)
   KEGG R02023; MetaNetX MNXR104079

61. Ribonucleoside-triphosphate reductase (UTP) (flavodoxin)
   Flavodoxin (reduced) - obsolete + UTP → DUTP + Flavodoxin (oxidized) - obsolete + H2O  (cytosol)
   Genes: k141_437_10 or (k141_437_10 and k141_437_9)
   MetaNetX MNXR104080

62. Nicotinate-nucleotide adenylyltransferase, EC 2.7.7.1, 2.7.7.18
   ATP + H+ + Nicotinate D-ribonucleotide ⇌ Deamino-NAD+ + Diphosphate  (cytosol)
   Genes: k141_367_34
   Rhea 22860, 22861; KEGG R03005; MetaNetX MNXR101978

63. Nucleoside-triphosphatase (GTP), EC 3.6.1.15, 3.6.1.5, 3.6.5.1, 3.6.5.2, 3.6.5.3, 3.6.5.4, 3.6.5.5, 3.6.5.6
   GTP + H2O → GDP + H+ + Phosphate  (cytosol)
   Genes: k141_205_16 or k141_285_75 or k141_367_103 or (k141_367_102 and k141_367_103)
   Rhea 19669, 19670; KEGG R00335; MetaNetX MNXR102043

64. Nucleoside triphosphate pyrophosphorylase (gtp), EC 3.6.1.-, 3.6.1.8, 3.6.1.9
   GTP + H2O → GMP + H+ + Diphosphate  (cytosol)
   Genes: k141_243_142 or k141_259_26 or k141_293_7
   Rhea 29391, 29392; KEGG R00426; MetaNetX MNXR102052

65. Nucleoside triphosphate tripolyhydrolase
   GTP + H2O → Guanosine + Inorganic triphosphate  (cytosol)
   Genes: k141_367_154
   Rhea 30559, 30560; MetaNetX MNXR102058

66. Pyruvate kinase(2), EC 2.7.1.40
   H+ + Phosphoenolpyruvate + UDP → Pyruvate + UTP  (cytosol)
   Genes: k141_163_11
   KEGG R00659; MetaNetX MNXR103372

67. Pyruvate kinase(3), EC 2.7.1.40
   GDP + H+ + Phosphoenolpyruvate → GTP + Pyruvate  (cytosol)
   Genes: k141_163_11
   Rhea 30295, 30296; KEGG R00430; MetaNetX MNXR100460

68. Ribonucleoside-diphosphate reductase (ADP), EC 1.17.4.1
   ADP + Reduced thioredoxin → DADP + H2O + Oxidized thioredoxin  (cytosol)
   Genes: k141_252_58 or k141_259_26 or (k141_259_26 and k141_259_28) or (k141_259_25 and k141_259_26 and k141_259_28)
   KEGG R02017; MetaNetX MNXR104060

69. Ribonucleoside-diphosphate reductase (ADP) (glutaredoxin)
   ADP + Glutaredoxin (reduced) → DADP + Glutaredoxin (oxidized) + H2O  (cytosol)
   Genes: k141_259_26 and k141_259_28
   MetaNetX MNXR104061

70. Ribonucleoside-diphosphate reductase (GDP), EC 1.17.4.1
   GDP + Reduced thioredoxin → DGDP + H2O + Oxidized thioredoxin  (cytosol)
   Genes: k141_252_58 or k141_259_26 or (k141_259_26 and k141_259_28) or (k141_259_25 and k141_259_26 and k141_259_28)
   KEGG R02019; MetaNetX MNXR104062

71. Deoxyguanylate kinase (dGMP:ATP), EC 2.7.4.12, 2.7.4.13, 2.7.4.8
   ATP + DGMP ⇌ ADP + DGDP  (cytosol)
   Genes: k141_248_58
   Rhea 12697, 12698; KEGG R02090; MetaNetX MNXR97320

72. Nucleoside-diphosphate kinase (ATP:dGDP), EC 2.7.4.6
   ATP + DGDP ⇌ ADP + DGTP  (cytosol)
   Genes: k141_285_61
   Rhea 27690, 27691; KEGG R01857; MetaNetX MNXR96118

73. Nucleoside triphosphate pyrophosphorylase (dgtp), EC 3.6.1.-, 3.6.1.19, 3.6.1.9
   DGTP + H2O → DGMP + H+ + Diphosphate  (cytosol)
   Genes: k141_243_142 or k141_293_7
   Rhea 28362, 28363; KEGG R01855; MetaNetX MNXR102049

74. Nucleoside triphosphate tripolyhydrolase, EC 3.1.5.1
   DGTP + H2O → Deoxyguanosine + Inorganic triphosphate  (cytosol)
   Genes: k141_367_154
   Rhea 15193, 15194; KEGG R01856; MetaNetX MNXR102057

75. Ribonucleoside-diphosphate reductase (GDP) (glutaredoxin)
   GDP + Glutaredoxin (reduced) → DGDP + Glutaredoxin (oxidized) + H2O  (cytosol)
   Genes: k141_259_26 and k141_259_28
   MetaNetX MNXR104063

76. Ribonucleoside-diphosphate reductase (UDP), EC 1.17.4.1
   Reduced thioredoxin + UDP → DUDP + H2O + Oxidized thioredoxin  (cytosol)
   Genes: k141_252_58 or k141_259_26 or (k141_259_26 and k141_259_28) or (k141_259_25 and k141_259_26 and k141_259_28)
   KEGG R02018; MetaNetX MNXR104066

77. Ribonucleoside-diphosphate reductase (UDP) (glutaredoxin)
   Glutaredoxin (reduced) + UDP → DUDP + Glutaredoxin (oxidized) + H2O  (cytosol)
   Genes: k141_259_26 and k141_259_28
   MetaNetX MNXR104067

78. Ribonucleoside triphosphate reductase  ATP, EC 1.17.4.2
   ATP + Reduced thioredoxin → DATP + H2O + Oxidized thioredoxin  (cytosol)
   Genes: k141_252_58 or k141_437_10 or (k141_437_10 and k141_437_9)
   KEGG R02014; MetaNetX MNXR104070

79. Ribonucleoside-triphosphate reductase (ATP) (flavodoxin)
   ATP + Flavodoxin (reduced) - obsolete → DATP + Flavodoxin (oxidized) - obsolete + H2O  (cytosol)
   Genes: k141_437_10 or (k141_437_10 and k141_437_9)
   MetaNetX MNXR104071

80. Ribonucleoside triphosphate reductase  GTP, EC 1.17.4.2
   GTP + Reduced thioredoxin → DGTP + H2O + Oxidized thioredoxin  (cytosol)
   Genes: k141_252_58 or k141_437_10 or (k141_437_10 and k141_437_9)
   KEGG R02020; MetaNetX MNXR104073

81. Ribonucleoside-triphosphate reductase (GTP) (flavodoxin)
   Flavodoxin (reduced) - obsolete + GTP → DGTP + Flavodoxin (oxidized) - obsolete + H2O  (cytosol)
   Genes: k141_437_10 or (k141_437_10 and k141_437_9)
   MetaNetX MNXR104074

82. Thymidine kinase (ATP:thymidine), EC 2.7.1.145, 2.7.1.21
   ATP + Thymidine → ADP + DTMP + H+  (cytosol)
   Genes: k141_328_58
   Rhea 19129, 19130; KEGG R01567; MetaNetX MNXR104885

83. Xanthosine hydrolase, EC 3.2.2.1
   H2O + Xanthosine → D-Ribose + Xanthine  (cytosol)
   Genes: k141_335_14
   Rhea 27994, 27995; KEGG R02143; MetaNetX MNXR105245